Pathway: Metabolic pathways - Rhizobium sp. AB2/73 (part 1 of 9)
KEGG pathway rhib01100
Organism: Rhizobium sp. AB2/73 (Prokaryotes > Bacteria > Alphaproteobacteria > Rhizobium)
Projected from a reference pathway through KEGG orthologs, so not all of it need apply to this organism.
Class: Pathway map

Fatty acid biosynthesis, elongation (module M00083, complete in this genome)
1. Acetyl-[acyl-carrier protein] + Malonyl-[acyl-carrier protein] <=> Acetoacetyl-[acp]. Acetyl-[acyl-carrier protein] + Malonyl-[acyl-carrier protein] <=> Acetoacetyl-[acp] + CO2 + Acyl-carrier protein (R04355, EC 2.3.1.179, 2.3.1.41). Catalysed by 3-oxoacyl-[acyl-carrier-protein] synthase I: fabB (I8E17_17520); 3-oxoacyl-[acyl-carrier-protein] synthase II: fabF (I8E17_04210), fabF (I8E17_07470), I8E17_09010, I8E17_09015.
2. Acetoacetyl-[acp] <=> (3R)-3-Hydroxybutanoyl-[acyl-carrier protein]. (3R)-3-Hydroxybutanoyl-[acyl-carrier protein] + NADP+ <=> Acetoacetyl-[acp] + NADPH + H+ (R04533, EC 1.1.1.100). Catalysed by 3-oxoacyl-[acyl-carrier protein] reductase: I8E17_03630, fabG (I8E17_04200), I8E17_04815, I8E17_09660, I8E17_12285, I8E17_14695, I8E17_16825, I8E17_22895, I8E17_24435, I8E17_25510, I8E17_25515, I8E17_28385.
3. (3R)-3-Hydroxybutanoyl-[acyl-carrier protein] <=> But-2-enoyl-[acyl-carrier protein]. (3R)-3-Hydroxybutanoyl-[acyl-carrier protein] <=> But-2-enoyl-[acyl-carrier protein] + H2O (R04428, EC 4.2.1.59). Catalysed by 3-hydroxyacyl-[acyl-carrier protein] dehydratase / trans-2-decenoyl-[acyl-carrier protein] isomerase: fabA (I8E17_17515); 3-hydroxyacyl-[acyl-carrier-protein] dehydratase: fabZ (I8E17_06980), I8E17_09020.
4. But-2-enoyl-[acyl-carrier protein] <=> Butyryl-[acp]. Butyryl-[acp] + NAD+ <=> But-2-enoyl-[acyl-carrier protein] + NADH + H+ (R04429, EC 1.3.1.9). Catalysed by enoyl-[acyl-carrier protein] reductase I: fabI (I8E17_02535), fabI (I8E17_17525). Alternatively: Butyryl-[acp] + NADP+ <=> But-2-enoyl-[acyl-carrier protein] + NADPH + H+ (R04430, EC 1.3.1.10). Catalysed by enoyl-[acyl-carrier protein] reductase I: fabI.
5. Butyryl-[acp] + Malonyl-[acyl-carrier protein] <=> 3-Oxohexanoyl-[acp]. Butyryl-[acp] + Malonyl-[acyl-carrier protein] <=> 3-Oxohexanoyl-[acp] + CO2 + Acyl-carrier protein (R04952, EC 2.3.1.179, 2.3.1.41). Catalysed by 3-oxoacyl-[acyl-carrier-protein] synthase I: fabB; 3-oxoacyl-[acyl-carrier-protein] synthase II: fabF, I8E17_09010, I8E17_09015.
6. 3-Oxohexanoyl-[acp] <=> (3R)-3-Hydroxyhexanoyl-[acyl-carrier protein]. (3R)-3-Hydroxyhexanoyl-[acyl-carrier protein] + NADP+ <=> 3-Oxohexanoyl-[acp] + NADPH + H+ (R04953, EC 1.1.1.100). Catalysed by 3-oxoacyl-[acyl-carrier protein] reductase: I8E17_03630, fabG, I8E17_04815, I8E17_09660, I8E17_12285, I8E17_14695, I8E17_16825, I8E17_22895, I8E17_24435, I8E17_25510, I8E17_25515, I8E17_28385.
7. (3R)-3-Hydroxyhexanoyl-[acyl-carrier protein] <=> trans-Hex-2-enoyl-[acp]. (3R)-3-Hydroxyhexanoyl-[acyl-carrier protein] <=> trans-Hex-2-enoyl-[acp] + H2O (R04954, EC 4.2.1.59). Catalysed by 3-hydroxyacyl-[acyl-carrier protein] dehydratase / trans-2-decenoyl-[acyl-carrier protein] isomerase: fabA; 3-hydroxyacyl-[acyl-carrier-protein] dehydratase: fabZ, I8E17_09020.
8. trans-Hex-2-enoyl-[acp] <=> Hexanoyl-[acp]. Hexanoyl-[acp] + NAD+ <=> trans-Hex-2-enoyl-[acp] + NADH + H+ (R04955, EC 1.3.1.9). Catalysed by enoyl-[acyl-carrier protein] reductase I: fabI. Alternatively: Hexanoyl-[acp] + NADP+ <=> trans-Hex-2-enoyl-[acp] + NADPH + H+ (R04956, EC 1.3.1.10). Catalysed by enoyl-[acyl-carrier protein] reductase I: fabI.
9. Hexanoyl-[acp] + Malonyl-[acyl-carrier protein] <=> 3-Oxooctanoyl-[acp]. Hexanoyl-[acp] + Malonyl-[acyl-carrier protein] <=> 3-Oxooctanoyl-[acp] + CO2 + Acyl-carrier protein (R04957, EC 2.3.1.179, 2.3.1.41). Catalysed by 3-oxoacyl-[acyl-carrier-protein] synthase I: fabB; 3-oxoacyl-[acyl-carrier-protein] synthase II: fabF, I8E17_09010, I8E17_09015.
10. 3-Oxooctanoyl-[acp] <=> (3R)-3-Hydroxyoctanoyl-[acyl-carrier protein]. (3R)-3-Hydroxyoctanoyl-[acyl-carrier protein] + NADP+ <=> 3-Oxooctanoyl-[acp] + NADPH + H+ (R04536, EC 1.1.1.100). Catalysed by 3-oxoacyl-[acyl-carrier protein] reductase: I8E17_03630, fabG, I8E17_04815, I8E17_09660, I8E17_12285, I8E17_14695, I8E17_16825, I8E17_22895, I8E17_24435, I8E17_25510, I8E17_25515, I8E17_28385.
11. (3R)-3-Hydroxyoctanoyl-[acyl-carrier protein] <=> trans-Oct-2-enoyl-[acp]. (3R)-3-Hydroxyoctanoyl-[acyl-carrier protein] <=> trans-Oct-2-enoyl-[acp] + H2O (R04537, EC 4.2.1.59). Catalysed by 3-hydroxyacyl-[acyl-carrier protein] dehydratase / trans-2-decenoyl-[acyl-carrier protein] isomerase: fabA; 3-hydroxyacyl-[acyl-carrier-protein] dehydratase: fabZ, I8E17_09020.
12. trans-Oct-2-enoyl-[acp] <=> Octanoyl-[acp]. Octanoyl-[acp] + NAD+ <=> trans-Oct-2-enoyl-[acp] + NADH + H+ (R04958, EC 1.3.1.9). Catalysed by enoyl-[acyl-carrier protein] reductase I: fabI. Alternatively: Octanoyl-[acp] + NADP+ <=> trans-Oct-2-enoyl-[acp] + NADPH + H+ (R04959, EC 1.3.1.10). Catalysed by enoyl-[acyl-carrier protein] reductase I: fabI.
13. Octanoyl-[acp] + Malonyl-[acyl-carrier protein] <=> 3-Oxodecanoyl-[acp]. Octanoyl-[acp] + Malonyl-[acyl-carrier protein] <=> 3-Oxodecanoyl-[acp] + CO2 + Acyl-carrier protein (R04960, EC 2.3.1.179, 2.3.1.41). Catalysed by 3-oxoacyl-[acyl-carrier-protein] synthase I: fabB; 3-oxoacyl-[acyl-carrier-protein] synthase II: fabF, I8E17_09010, I8E17_09015.
14. 3-Oxodecanoyl-[acp] <=> (3R)-3-Hydroxydecanoyl-[acyl-carrier protein]. (3R)-3-Hydroxydecanoyl-[acyl-carrier protein] + NADP+ <=> 3-Oxodecanoyl-[acp] + NADPH (R04534, EC 1.1.1.100). Catalysed by 3-oxoacyl-[acyl-carrier protein] reductase: I8E17_03630, fabG, I8E17_04815, I8E17_09660, I8E17_12285, I8E17_14695, I8E17_16825, I8E17_22895, I8E17_24435, I8E17_25510, I8E17_25515, I8E17_28385.
15. (3R)-3-Hydroxydecanoyl-[acyl-carrier protein] <=> trans-Dec-2-enoyl-[acp]. (3R)-3-Hydroxydecanoyl-[acyl-carrier protein] <=> trans-Dec-2-enoyl-[acp] + H2O (R04535, EC 4.2.1.59). Catalysed by 3-hydroxyacyl-[acyl-carrier protein] dehydratase / trans-2-decenoyl-[acyl-carrier protein] isomerase: fabA; 3-hydroxyacyl-[acyl-carrier-protein] dehydratase: fabZ, I8E17_09020.
16. trans-Dec-2-enoyl-[acp] <=> Decanoyl-[acp]. Decanoyl-[acp] + NAD+ <=> trans-Dec-2-enoyl-[acp] + NADH + H+ (R04961, EC 1.3.1.9). Catalysed by enoyl-[acyl-carrier protein] reductase I: fabI. Alternatively: Decanoyl-[acp] + NADP+ <=> trans-Dec-2-enoyl-[acp] + NADPH + H+ (R04962, EC 1.3.1.10). Catalysed by enoyl-[acyl-carrier protein] reductase I: fabI.
17. Decanoyl-[acp] + Malonyl-[acyl-carrier protein] <=> 3-Oxododecanoyl-[acp]. Decanoyl-[acp] + Malonyl-[acyl-carrier protein] <=> 3-Oxododecanoyl-[acp] + CO2 + Acyl-carrier protein (R04963, EC 2.3.1.179, 2.3.1.41). Catalysed by 3-oxoacyl-[acyl-carrier-protein] synthase I: fabB; 3-oxoacyl-[acyl-carrier-protein] synthase II: fabF, I8E17_09010, I8E17_09015.
18. 3-Oxododecanoyl-[acp] <=> (3R)-3-Hydroxydodecanoyl-[acyl-carrier protein]. (3R)-3-Hydroxydodecanoyl-[acyl-carrier protein] + NADP+ <=> 3-Oxododecanoyl-[acp] + NADPH + H+ (R04964, EC 1.1.1.100). Catalysed by 3-oxoacyl-[acyl-carrier protein] reductase: I8E17_03630, fabG, I8E17_04815, I8E17_09660, I8E17_12285, I8E17_14695, I8E17_16825, I8E17_22895, I8E17_24435, I8E17_25510, I8E17_25515, I8E17_28385.
19. (3R)-3-Hydroxydodecanoyl-[acyl-carrier protein] <=> trans-Dodec-2-enoyl-[acp]. (3R)-3-Hydroxydodecanoyl-[acyl-carrier protein] <=> trans-Dodec-2-enoyl-[acp] + H2O (R04965, EC 4.2.1.59). Catalysed by 3-hydroxyacyl-[acyl-carrier protein] dehydratase / trans-2-decenoyl-[acyl-carrier protein] isomerase: fabA; 3-hydroxyacyl-[acyl-carrier-protein] dehydratase: fabZ, I8E17_09020.
20. trans-Dodec-2-enoyl-[acp] <=> Dodecanoyl-[acyl-carrier protein]. Dodecanoyl-[acyl-carrier protein] + NAD+ <=> trans-Dodec-2-enoyl-[acp] + NADH + H+ (R04724, EC 1.3.1.9). Catalysed by enoyl-[acyl-carrier protein] reductase I: fabI. Alternatively: Dodecanoyl-[acyl-carrier protein] + NADP+ <=> trans-Dodec-2-enoyl-[acp] + NADPH + H+ (R04725, EC 1.3.1.10). Catalysed by enoyl-[acyl-carrier protein] reductase I: fabI.
21. Dodecanoyl-[acyl-carrier protein] + Malonyl-[acyl-carrier protein] <=> 3-Oxotetradecanoyl-[acp]. Dodecanoyl-[acyl-carrier protein] + Malonyl-[acyl-carrier protein] <=> 3-Oxotetradecanoyl-[acp] + CO2 + Acyl-carrier protein (R04726, EC 2.3.1.179, 2.3.1.41). Catalysed by 3-oxoacyl-[acyl-carrier-protein] synthase I: fabB; 3-oxoacyl-[acyl-carrier-protein] synthase II: fabF, I8E17_09010, I8E17_09015.
22. 3-Oxotetradecanoyl-[acp] <=> (3R)-3-Hydroxytetradecanoyl-[acyl-carrier protein]. (3R)-3-Hydroxytetradecanoyl-[acyl-carrier protein] + NADP+ <=> 3-Oxotetradecanoyl-[acp] + NADPH + H+ (R04566, EC 1.1.1.100). Catalysed by 3-oxoacyl-[acyl-carrier protein] reductase: I8E17_03630, fabG, I8E17_04815, I8E17_09660, I8E17_12285, I8E17_14695, I8E17_16825, I8E17_22895, I8E17_24435, I8E17_25510, I8E17_25515, I8E17_28385.
23. (3R)-3-Hydroxytetradecanoyl-[acyl-carrier protein] <=> trans-Tetradec-2-enoyl-[acp]. (3R)-3-Hydroxytetradecanoyl-[acyl-carrier protein] <=> trans-Tetradec-2-enoyl-[acp] + H2O (R04568, EC 4.2.1.59). Catalysed by 3-hydroxyacyl-[acyl-carrier protein] dehydratase / trans-2-decenoyl-[acyl-carrier protein] isomerase: fabA; 3-hydroxyacyl-[acyl-carrier-protein] dehydratase: fabZ, I8E17_09020.
24. trans-Tetradec-2-enoyl-[acp] <=> Tetradecanoyl-[acp]. Tetradecanoyl-[acp] + NAD+ <=> trans-Tetradec-2-enoyl-[acp] + NADH + H+ (R04966, EC 1.3.1.9). Catalysed by enoyl-[acyl-carrier protein] reductase I: fabI. Alternatively: Tetradecanoyl-[acp] + NADP+ <=> trans-Tetradec-2-enoyl-[acp] + NADPH + H+ (R04967, EC 1.3.1.10). Catalysed by enoyl-[acyl-carrier protein] reductase I: fabI.
25. Tetradecanoyl-[acp] + Malonyl-[acyl-carrier protein] <=> 3-Oxohexadecanoyl-[acp]. Tetradecanoyl-[acp] + Malonyl-[acyl-carrier protein] <=> 3-Oxohexadecanoyl-[acp] + CO2 + Acyl-carrier protein (R04968, EC 2.3.1.179, 2.3.1.41). Catalysed by 3-oxoacyl-[acyl-carrier-protein] synthase I: fabB; 3-oxoacyl-[acyl-carrier-protein] synthase II: fabF, I8E17_09010, I8E17_09015.
26. 3-Oxohexadecanoyl-[acp] <=> (3R)-3-Hydroxypalmitoyl-[acyl-carrier protein]. (3R)-3-Hydroxypalmitoyl-[acyl-carrier protein] + NADP+ <=> 3-Oxohexadecanoyl-[acp] + NADPH + H+ (R04543, EC 1.1.1.100). Catalysed by 3-oxoacyl-[acyl-carrier protein] reductase: I8E17_03630, fabG, I8E17_04815, I8E17_09660, I8E17_12285, I8E17_14695, I8E17_16825, I8E17_22895, I8E17_24435, I8E17_25510, I8E17_25515, I8E17_28385.
27. (3R)-3-Hydroxypalmitoyl-[acyl-carrier protein] <=> trans-Hexadec-2-enoyl-[acp]. (3R)-3-Hydroxypalmitoyl-[acyl-carrier protein] <=> trans-Hexadec-2-enoyl-[acp] + H2O (R04544, EC 4.2.1.59). Catalysed by 3-hydroxyacyl-[acyl-carrier protein] dehydratase / trans-2-decenoyl-[acyl-carrier protein] isomerase: fabA; 3-hydroxyacyl-[acyl-carrier-protein] dehydratase: fabZ, I8E17_09020.
28. trans-Hexadec-2-enoyl-[acp] <=> Hexadecanoyl-[acp]. Hexadecanoyl-[acp] + NAD+ <=> trans-Hexadec-2-enoyl-[acp] + NADH + H+ (R04969, EC 1.3.1.9). Catalysed by enoyl-[acyl-carrier protein] reductase I: fabI. Alternatively: Hexadecanoyl-[acp] + NADP+ <=> trans-Hexadec-2-enoyl-[acp] + NADPH + H+ (R04970, EC 1.3.1.10). Catalysed by enoyl-[acyl-carrier protein] reductase I: fabI.

Citrate cycle (TCA cycle, Krebs cycle) (module M00009, complete in this genome)
1. Acetyl-CoA + Oxaloacetate <=> Citrate. Citrate + CoA <=> Acetyl-CoA + H2O + Oxaloacetate (R00351, EC 2.3.3.1). Catalysed by citrate synthase: gltA (I8E17_07000), I8E17_07730, I8E17_07735.
2. Citrate <=> Isocitrate. Citrate <=> cis-Aconitate + H2O (R01325, EC 4.2.1.3). Catalysed by aconitate hydratase A / 2-methylisocitrate dehydratase: acnA (I8E17_15135). Then: Isocitrate <=> cis-Aconitate + H2O (R01900, EC 4.2.1.3). Catalysed by aconitate hydratase A / 2-methylisocitrate dehydratase: acnA. Alternatively: Citrate <=> Isocitrate (R01324, EC 4.2.1.3). Catalysed by aconitate hydratase A / 2-methylisocitrate dehydratase: acnA.
3. Isocitrate <=> 2-Oxoglutarate. Isocitrate + NADP+ <=> Oxalosuccinate + NADPH + H+ (R01899, EC 1.1.1.42). Catalysed by isocitrate dehydrogenase: I8E17_08390. Then: Oxalosuccinate <=> 2-Oxoglutarate + CO2 (R00268, EC 1.1.1.42). Catalysed by isocitrate dehydrogenase: I8E17_08390. Alternatively: Isocitrate + NADP+ <=> 2-Oxoglutarate + CO2 + NADPH + H+ (R00267, EC 1.1.1.42). Catalysed by isocitrate dehydrogenase: I8E17_08390.
4. 2-Oxoglutarate + Enzyme N6-(lipoyl)lysine => [Dihydrolipoyllysine-residue succinyltransferase] S-succinyldihydrolipoyllysine. 2-Oxoglutarate + Thiamin diphosphate <=> 3-Carboxy-1-hydroxypropyl-ThPP + CO2 (R00621, EC 1.2.4.2). Catalysed by 2-oxoglutarate dehydrogenase E1 component: I8E17_14855. Then: 3-Carboxy-1-hydroxypropyl-ThPP + Enzyme N6-(lipoyl)lysine <=> [Dihydrolipoyllysine-residue succinyltransferase] S-succinyldihydrolipoyllysine + Thiamin diphosphate (R03316, EC 1.2.4.2). Catalysed by 2-oxoglutarate dehydrogenase E1 component: I8E17_14855. Alternatively: 2-Oxoglutarate + Enzyme N6-(lipoyl)lysine <=> [Dihydrolipoyllysine-residue succinyltransferase] S-succinyldihydrolipoyllysine + CO2 (R01700, EC 1.2.4.2). Catalysed by 2-oxoglutarate dehydrogenase E1 component: I8E17_14855.
5. [Dihydrolipoyllysine-residue succinyltransferase] S-succinyldihydrolipoyllysine => Succinyl-CoA + Enzyme N6-(dihydrolipoyl)lysine. Succinyl-CoA + Enzyme N6-(dihydrolipoyl)lysine <=> CoA + [Dihydrolipoyllysine-residue succinyltransferase] S-succinyldihydrolipoyllysine (R02570, EC 2.3.1.61). Catalysed by 2-oxoglutarate dehydrogenase E2 component (dihydrolipoamide succinyltransferase): odhB (I8E17_14845), I8E17_25460.
6. Enzyme N6-(dihydrolipoyl)lysine <=> Enzyme N6-(lipoyl)lysine. Enzyme N6-(dihydrolipoyl)lysine + NAD+ <=> Enzyme N6-(lipoyl)lysine + NADH + H+ (R07618, EC 1.8.1.4). Catalysed by dihydrolipoyl dehydrogenase: lpdA (I8E17_07055), I8E17_14820, lpdA (I8E17_28300).
7. Succinyl-CoA <=> Succinate. ATP + Succinate + CoA <=> ADP + Orthophosphate + Succinyl-CoA (R00405, EC 6.2.1.5). Catalysed by succinyl-CoA synthetase alpha subunit: sucD (I8E17_14860); succinyl-CoA synthetase beta subunit: sucC (I8E17_14870). Alternatively: Succinyl-CoA + Acetate <=> Acetyl-CoA + Succinate (R10343, EC 2.8.3.18). Catalysed by succinyl-CoA:acetate CoA-transferase: I8E17_21170.
8. Succinate <=> Fumarate. Quinone + Succinate <=> Hydroquinone + Fumarate (R02164, EC 1.3.5.1). Catalysed by succinate dehydrogenase flavoprotein subunit: I8E17_14895; succinate dehydrogenase iron-sulfur subunit: I8E17_14890; succinate dehydrogenase cytochrome b subunit: sdhC (I8E17_14905); succinate dehydrogenase membrane anchor subunit: sdhD (I8E17_14900).
9. Fumarate <=> (S)-Malate. (S)-Malate <=> Fumarate + H2O (R01082, EC 4.2.1.2). Catalysed by fumarate hydratase, class I: I8E17_08670; fumarate hydratase, class II: fumC (I8E17_08665).
10. (S)-Malate <=> Oxaloacetate. (S)-Malate + NAD+ <=> Oxaloacetate + NADH + H+ (R00342, EC 1.1.1.37). Catalysed by malate dehydrogenase: mdh (I8E17_14875).

Tetrahydrofolate biosynthesis, GTP => THF (module M00126, complete in this genome)
1. GTP <=> Formamidopyrimidine nucleoside triphosphate. GTP + H2O <=> Formamidopyrimidine nucleoside triphosphate (R00428, EC 3.5.4.16). Catalysed by GTP cyclohydrolase IA: folE (I8E17_07855).
2. Formamidopyrimidine nucleoside triphosphate <=> 2,5-Diaminopyrimidine nucleoside triphosphate. Formamidopyrimidine nucleoside triphosphate + H2O <=> 2,5-Diaminopyrimidine nucleoside triphosphate + Formate (R05046, EC 3.5.4.16). Catalysed by GTP cyclohydrolase IA: folE.
3. 2,5-Diaminopyrimidine nucleoside triphosphate <=> 2,5-Diamino-6-(5'-triphosphoryl-3',4'-trihydroxy-2'-oxopentyl)-amino-4-oxopyrimidine (R05048, EC 3.5.4.16). Catalysed by GTP cyclohydrolase IA: folE.
4. 2,5-Diamino-6-(5'-triphosphoryl-3',4'-trihydroxy-2'-oxopentyl)-amino-4-oxopyrimidine <=> 7,8-Dihydroneopterin 3'-triphosphate. 7,8-Dihydroneopterin 3'-triphosphate + H2O <=> 2,5-Diamino-6-(5'-triphosphoryl-3',4'-trihydroxy-2'-oxopentyl)-amino-4-oxopyrimidine (R04639, EC 3.5.4.16). Catalysed by GTP cyclohydrolase IA: folE.
5. 7,8-Dihydroneopterin 3'-triphosphate <=> Dihydroneopterin phosphate. Reaction R04638. No gene is listed for this step.
6. Dihydroneopterin phosphate <=> 7,8-Dihydroneopterin. Reaction R04621. No gene is listed for this step.
  Alternative to steps 5-6: 7,8-Dihydroneopterin 3'-triphosphate <=> 7,8-Dihydroneopterin. 7,8-Dihydroneopterin 3'-triphosphate + 3 H2O <=> 7,8-Dihydroneopterin + 3 Orthophosphate (R04620, EC 3.1.3.1). Catalysed by alkaline phosphatase: I8E17_19735.
7. 7,8-Dihydroneopterin <=> 6-(Hydroxymethyl)-7,8-dihydropterin. 7,8-Dihydroneopterin <=> Glycolaldehyde + 6-(Hydroxymethyl)-7,8-dihydropterin (R03504, EC 4.1.2.25). Catalysed by 7,8-dihydroneopterin aldolase/epimerase/oxygenase: folB (I8E17_08470).
8. 6-(Hydroxymethyl)-7,8-dihydropterin <=> 6-Hydroxymethyl-7,8-dihydropterin diphosphate. ATP + 6-(Hydroxymethyl)-7,8-dihydropterin <=> AMP + 6-Hydroxymethyl-7,8-dihydropterin diphosphate (R03503, EC 2.7.6.3). Catalysed by 2-amino-4-hydroxy-6-hydroxymethyldihydropteridine diphosphokinase: folK (I8E17_08465).
9. From the product of step 7: 6-(Hydroxymethyl)-7,8-dihydropterin <=> Dihydropteroate. 6-(Hydroxymethyl)-7,8-dihydropterin + 4-Aminobenzoate <=> Dihydropteroate + H2O (R03066, EC 2.5.1.15). Catalysed by dihydropteroate synthase: folP (I8E17_08475).
10. From the product of step 8: 6-Hydroxymethyl-7,8-dihydropterin diphosphate <=> Dihydropteroate. 6-Hydroxymethyl-7,8-dihydropterin diphosphate + 4-Aminobenzoate <=> Diphosphate + Dihydropteroate (R03067, EC 2.5.1.15). Catalysed by dihydropteroate synthase: folP.
11. Dihydropteroate <=> Dihydrofolate. ATP + Dihydropteroate + L-Glutamate <=> ADP + Orthophosphate + Dihydrofolate (R02237, EC 6.3.2.12, 6.3.2.17). Catalysed by dihydrofolate synthase / folylpolyglutamate synthase: I8E17_08860, I8E17_17085.
12. Dihydrofolate <=> Tetrahydrofolate. Tetrahydrofolate + NAD+ <=> Dihydrofolate + NADH + H+ (R00936, EC 1.5.1.3). Catalysed by dihydrofolate reductase: I8E17_09545. Alternatively: Tetrahydrofolate + NADP+ <=> Dihydrofolate + NADPH + H+ (R00939, EC 1.5.1.3). Catalysed by dihydrofolate reductase: I8E17_09545.

Pentose phosphate pathway (Pentose phosphate cycle) (module M00004, complete in this genome)
1. beta-D-Glucose 6-phosphate <=> D-Glucono-1,5-lactone 6-phosphate. beta-D-Glucose 6-phosphate + NADP+ <=> D-Glucono-1,5-lactone 6-phosphate + NADPH + H+ (R02736, EC 1.1.1.363, 1.1.1.49). Catalysed by glucose-6-phosphate 1-dehydrogenase: zwf (I8E17_01540), I8E17_03215. Alternatively: beta-D-Glucose 6-phosphate + NAD+ <=> D-Glucono-1,5-lactone 6-phosphate + NADH + H+ (R10907, EC 1.1.1.363). Catalysed by glucose-6-phosphate 1-dehydrogenase: zwf, I8E17_03215.
2. D-Glucono-1,5-lactone 6-phosphate <=> 6-Phospho-D-gluconate. D-Glucono-1,5-lactone 6-phosphate + H2O <=> 6-Phospho-D-gluconate (R02035, EC 3.1.1.31). Catalysed by 6-phosphogluconolactonase: pgl (I8E17_01535); 6-phosphogluconolactonase: I8E17_23375.
3. 6-Phospho-D-gluconate <=> D-Ribulose 5-phosphate. 6-Phospho-D-gluconate + NADP+ <=> D-Ribulose 5-phosphate + CO2 + NADPH + H+ (R01528, EC 1.1.1.44). Catalysed by 6-phosphogluconate dehydrogenase: gnd (I8E17_07715), gndA (I8E17_08555). Alternatively: 6-Phospho-D-gluconate + NAD+ <=> D-Ribulose 5-phosphate + CO2 + NADH + H+ (R10221, EC 1.1.1.343). Catalysed by 6-phosphogluconate dehydrogenase: gnd, gndA.
4. D-Ribulose 5-phosphate <=> D-Xylulose 5-phosphate (R01529, EC 5.1.3.1). Catalysed by ribulose-phosphate 3-epimerase: I8E17_08215, I8E17_24140.
5. From the product of step 3: D-Ribulose 5-phosphate <=> D-Ribose 5-phosphate. D-Ribose 5-phosphate <=> D-Ribulose 5-phosphate (R01056, EC 5.3.1.6). Catalysed by ribose 5-phosphate isomerase A: rpiA (I8E17_08650).
6. D-Ribose 5-phosphate + D-Xylulose 5-phosphate <=> Sedoheptulose 7-phosphate + D-Glyceraldehyde 3-phosphate. Sedoheptulose 7-phosphate + D-Glyceraldehyde 3-phosphate <=> D-Ribose 5-phosphate + D-Xylulose 5-phosphate (R01641, EC 2.2.1.1). Catalysed by transketolase: tkt (I8E17_12710), I8E17_28080, I8E17_28085.
7. Sedoheptulose 7-phosphate + D-Glyceraldehyde 3-phosphate <=> D-Erythrose 4-phosphate + D-Fructose 6-phosphate (R08575, EC 2.2.1.2). Catalysed by transaldolase: tal (I8E17_13665).
8. D-Erythrose 4-phosphate + D-Xylulose 5-phosphate <=> D-Fructose 6-phosphate + D-Glyceraldehyde 3-phosphate. D-Fructose 6-phosphate + D-Glyceraldehyde 3-phosphate <=> D-Erythrose 4-phosphate + D-Xylulose 5-phosphate (R01067, EC 2.2.1.1). Catalysed by transketolase: tkt, I8E17_28080, I8E17_28085.
9. D-Fructose 6-phosphate <=> alpha-D-Glucose 6-phosphate. alpha-D-Glucose 6-phosphate <=> D-Fructose 6-phosphate (R13199, EC 5.3.1.9). Catalysed by glucose-6-phosphate isomerase: pgi (I8E17_00540).
10. alpha-D-Glucose 6-phosphate <=> beta-D-Glucose 6-phosphate (R02739, EC 5.3.1.9). Catalysed by glucose-6-phosphate isomerase: pgi.

Valine/isoleucine biosynthesis, pyruvate => valine / 2-oxobutanoate => isoleucine (module M00019, complete in this genome)
1. Pyruvate <=> (S)-2-Acetolactate. (S)-2-Acetolactate + CO2 <=> 2 Pyruvate (R00226, EC 2.2.1.6). Catalysed by acetolactate synthase I/II/III large subunit: I8E17_09500, I8E17_10010, I8E17_21240, I8E17_28480, I8E17_28530; acetolactate synthase I/III small subunit: ilvN (I8E17_09495).
2. (S)-2-Acetolactate <=> 3-Hydroxy-3-methyl-2-oxobutanoic acid (R05071, EC 1.1.1.86). Catalysed by ketol-acid reductoisomerase: ilvC (I8E17_09385).
3. 3-Hydroxy-3-methyl-2-oxobutanoic acid => (R)-2,3-Dihydroxy-3-methylbutanoate. (R)-2,3-Dihydroxy-3-methylbutanoate + NADP+ <=> 3-Hydroxy-3-methyl-2-oxobutanoic acid + NADPH + H+ (R04440, EC 1.1.1.86). Catalysed by ketol-acid reductoisomerase: ilvC.
  Alternative to steps 2-3: (S)-2-Acetolactate => (R)-2,3-Dihydroxy-3-methylbutanoate. (R)-2,3-Dihydroxy-3-methylbutanoate + NADP+ <=> (S)-2-Acetolactate + NADPH + H+ (R04439, EC 1.1.1.86). Catalysed by ketol-acid reductoisomerase: ilvC.
4. (R)-2,3-Dihydroxy-3-methylbutanoate <=> 3-Methyl-2-oxobutanoic acid. (R)-2,3-Dihydroxy-3-methylbutanoate <=> 3-Methyl-2-oxobutanoic acid + H2O (R04441, EC 4.2.1.9). Catalysed by dihydroxy-acid dehydratase: ilvD (I8E17_05755).
5. 3-Methyl-2-oxobutanoic acid <=> L-Valine. L-Valine + 2-Oxoglutarate <=> 3-Methyl-2-oxobutanoic acid + L-Glutamate (R01214, EC 2.6.1.42). Catalysed by branched-chain amino acid aminotransferase: I8E17_03230, I8E17_12940.
6. New starting compound: 2-Oxobutanoate <=> (S)-2-Aceto-2-hydroxybutanoate. Pyruvate + 2-Oxobutanoate <=> (S)-2-Aceto-2-hydroxybutanoate + CO2 (R08648, EC 2.2.1.6). Catalysed by acetolactate synthase I/II/III large subunit: I8E17_09500, I8E17_10010, I8E17_21240, I8E17_28480, I8E17_28530; acetolactate synthase I/III small subunit: ilvN.
7. (S)-2-Aceto-2-hydroxybutanoate <=> (R)-3-Hydroxy-3-methyl-2-oxopentanoate (R05069, EC 1.1.1.86). Catalysed by ketol-acid reductoisomerase: ilvC.
8. (R)-3-Hydroxy-3-methyl-2-oxopentanoate => (R)-2,3-Dihydroxy-3-methylpentanoate. (R)-2,3-Dihydroxy-3-methylpentanoate + NADP+ <=> (R)-3-Hydroxy-3-methyl-2-oxopentanoate + NADPH + H+ (R05068, EC 1.1.1.86). Catalysed by ketol-acid reductoisomerase: ilvC.
9. (R)-2,3-Dihydroxy-3-methylpentanoate <=> (S)-3-Methyl-2-oxopentanoic acid. (R)-2,3-Dihydroxy-3-methylpentanoate <=> (S)-3-Methyl-2-oxopentanoic acid + H2O (R05070, EC 4.2.1.9). Catalysed by dihydroxy-acid dehydratase: ilvD.
10. (S)-3-Methyl-2-oxopentanoic acid <=> L-Isoleucine. L-Isoleucine + 2-Oxoglutarate <=> (S)-3-Methyl-2-oxopentanoic acid + L-Glutamate (R02199, EC 2.6.1.42). Catalysed by branched-chain amino acid aminotransferase: I8E17_03230, I8E17_12940.

De novo purine biosynthesis, PRPP + glutamine => IMP (module M00048, complete in this genome)
1. 5-Phospho-alpha-D-ribose 1-diphosphate + L-Glutamine <=> 5-Phosphoribosylamine. 5-Phosphoribosylamine + Diphosphate + L-Glutamate <=> L-Glutamine + 5-Phospho-alpha-D-ribose 1-diphosphate + H2O (R01072, EC 2.4.2.14). Catalysed by amidophosphoribosyltransferase: I8E17_04095.
2. 5-Phosphoribosylamine <=> 5'-Phosphoribosylglycinamide. ATP + 5-Phosphoribosylamine + Glycine <=> ADP + Orthophosphate + 5'-Phosphoribosylglycinamide (R04144, EC 6.3.4.13). Catalysed by phosphoribosylamine---glycine ligase: purD (I8E17_02320).
3. 5'-Phosphoribosylglycinamide <=> 5'-Phosphoribosyl-N-formylglycinamide. 10-Formyltetrahydrofolate + 5'-Phosphoribosylglycinamide <=> Tetrahydrofolate + 5'-Phosphoribosyl-N-formylglycinamide (R04325, EC 2.1.2.2). Catalysed by phosphoribosylglycinamide formyltransferase 1: I8E17_03765, I8E17_04400.
4. 5'-Phosphoribosyl-N-formylglycinamide <=> 2-(Formamido)-N1-(5'-phosphoribosyl)acetamidine. ATP + 5'-Phosphoribosyl-N-formylglycinamide + L-Glutamine + H2O <=> ADP + Orthophosphate + 2-(Formamido)-N1-(5'-phosphoribosyl)acetamidine + L-Glutamate (R04463, EC 6.3.5.3). Catalysed by phosphoribosylformylglycinamidine synthase subunit PurS: purS (I8E17_08250); phosphoribosylformylglycinamidine synthase subunit PurQ / glutaminase: purQ (I8E17_08255); phosphoribosylformylglycinamidine synthase subunit PurL: purL (I8E17_08285).
5. 2-(Formamido)-N1-(5'-phosphoribosyl)acetamidine <=> Aminoimidazole ribotide. ATP + 2-(Formamido)-N1-(5'-phosphoribosyl)acetamidine <=> ADP + Orthophosphate + Aminoimidazole ribotide (R04208, EC 6.3.3.1). Catalysed by phosphoribosylformylglycinamidine cyclo-ligase: I8E17_04405.
6. Aminoimidazole ribotide <=> 5-Carboxyamino-1-(5-phospho-D-ribosyl)imidazole. ATP + Aminoimidazole ribotide + HCO3- <=> ADP + Orthophosphate + 5-Carboxyamino-1-(5-phospho-D-ribosyl)imidazole (R07404, EC 6.3.4.18). Catalysed by 5-(carboxyamino)imidazole ribonucleotide synthase: I8E17_12840.
7. 5-Carboxyamino-1-(5-phospho-D-ribosyl)imidazole <=> 1-(5-Phospho-D-ribosyl)-5-amino-4-imidazolecarboxylate (R07405, EC 5.4.99.18). Catalysed by 5-(carboxyamino)imidazole ribonucleotide mutase: purE (I8E17_12835).
8. 1-(5-Phospho-D-ribosyl)-5-amino-4-imidazolecarboxylate <=> 1-(5'-Phosphoribosyl)-5-amino-4-(N-succinocarboxamide)-imidazole. ATP + 1-(5-Phospho-D-ribosyl)-5-amino-4-imidazolecarboxylate + L-Aspartate <=> ADP + Orthophosphate + 1-(5'-Phosphoribosyl)-5-amino-4-(N-succinocarboxamide)-imidazole (R04591, EC 6.3.2.6). Catalysed by phosphoribosylaminoimidazole-succinocarboxamide synthase: I8E17_08245, I8E17_17775.
9. 1-(5'-Phosphoribosyl)-5-amino-4-(N-succinocarboxamide)-imidazole <=> 1-(5'-Phosphoribosyl)-5-amino-4-imidazolecarboxamide. 1-(5'-Phosphoribosyl)-5-amino-4-(N-succinocarboxamide)-imidazole <=> Fumarate + 1-(5'-Phosphoribosyl)-5-amino-4-imidazolecarboxamide (R04559, EC 4.3.2.2). Catalysed by adenylosuccinate lyase: I8E17_08225.
10. 1-(5'-Phosphoribosyl)-5-amino-4-imidazolecarboxamide <=> 1-(5'-Phosphoribosyl)-5-formamido-4-imidazolecarboxamide. 10-Formyltetrahydrofolate + 1-(5'-Phosphoribosyl)-5-amino-4-imidazolecarboxamide <=> Tetrahydrofolate + 1-(5'-Phosphoribosyl)-5-formamido-4-imidazolecarboxamide (R04560, EC 2.1.2.3). Catalysed by phosphoribosylaminoimidazolecarboxamide formyltransferase / IMP cyclohydrolase: purH (I8E17_16865).
11. 1-(5'-Phosphoribosyl)-5-formamido-4-imidazolecarboxamide <=> IMP. IMP + H2O <=> 1-(5'-Phosphoribosyl)-5-formamido-4-imidazolecarboxamide (R01127, EC 3.5.4.10). Catalysed by phosphoribosylaminoimidazolecarboxamide formyltransferase / IMP cyclohydrolase: purH.

Cobalamin biosynthesis, aerobic, uroporphyrinogen III => precorrin 2 => cobyrinate a,c-diamide (module M00925, complete in this genome)
1. Uroporphyrinogen III <=> Precorrin 2. 2 S-Adenosyl-L-methionine + Uroporphyrinogen III <=> 2 S-Adenosyl-L-homocysteine + Precorrin 2 (R03194, EC 2.1.1.107). Catalysed by uroporphyrin-III C-methyltransferase / precorrin-2 dehydrogenase / sirohydrochlorin ferrochelatase: cobA (I8E17_07150); uroporphyrin-III C-methyltransferase: cobA (I8E17_09050).
2. Precorrin 2 <=> Precorrin 3A. S-Adenosyl-L-methionine + Precorrin 2 <=> S-Adenosyl-L-homocysteine + Precorrin 3A + H+ (R03948, EC 2.1.1.130). Catalysed by precorrin-2/cobalt-factor-2 C20-methyltransferase: I8E17_20490.
3. Precorrin 3A <=> Precorrin 3B. Precorrin 3A + Oxygen + NADH + H+ <=> Precorrin 3B + NAD+ + H2O (R05217, EC 1.14.13.83). Catalysed by precorrin-3B synthase: cobG (I8E17_20500).
4. Precorrin 3B <=> Precorrin 4. S-Adenosyl-L-methionine + Precorrin 3B <=> S-Adenosyl-L-homocysteine + Precorrin 4 (R05180, EC 2.1.1.131). Catalysed by precorrin-3B C17-methyltransferase / cobalt-factor III methyltransferase: I8E17_20485.
5. Precorrin 4 <=> Precorrin 5. S-Adenosyl-L-methionine + Precorrin 4 <=> S-Adenosyl-L-homocysteine + Precorrin 5 (R05181, EC 2.1.1.133). Catalysed by precorrin-4/cobalt-precorrin-4 C11-methyltransferase: cobM (I8E17_20470).
6. Precorrin 5 <=> Precorrin 6X. Precorrin 6X + Acetate + S-Adenosyl-L-homocysteine <=> Precorrin 5 + S-Adenosyl-L-methionine + H2O (R05219, EC 2.1.1.152). Catalysed by precorrin-6A synthase: I8E17_20505.
7. Precorrin 6X <=> Precorrin 6Y. Precorrin 6Y + NADP+ <=> Precorrin 6X + NADPH + H+ (R05150, EC 1.3.1.54). Catalysed by precorrin-6A/cobalt-precorrin-6A reductase: I8E17_20480.
8. Precorrin 6Y <=> Precorrin 8X. 2 S-Adenosyl-L-methionine + Precorrin 6Y <=> 2 S-Adenosyl-L-homocysteine + Precorrin 8X + CO2 (R05149, EC 2.1.1.132). Catalysed by precorrin-6B C5,15-methyltransferase / cobalt-precorrin-6B C5,C15-methyltransferase: I8E17_20475.
9. Precorrin 8X <=> Hydrogenobyrinate (R05177, EC 5.4.99.61). Catalysed by precorrin-8X/cobalt-precorrin-8 methylmutase: I8E17_20495.
10. Hydrogenobyrinate <=> Hydrogenobyrinate a,c diamide. Hydrogenobyrinate + 2 L-Glutamine + 2 ATP + 2 H2O <=> Hydrogenobyrinate a,c diamide + 2 Orthophosphate + 2 L-Glutamate + 2 ADP (R05224, EC 6.3.5.9). Catalysed by cobyrinic acid a,c-diamide synthase: I8E17_09045.
11. Hydrogenobyrinate a,c diamide <=> Cob(II)yrinate a,c diamide. Hydrogenobyrinate a,c diamide + Cobalt ion + ATP + H2O <=> Cob(II)yrinate a,c diamide + Orthophosphate + ADP + H+ (R05227, EC 6.6.1.2). Catalysed by cobaltochelatase CobN: cobN (I8E17_09090); cobaltochelatase CobS: cobS (I8E17_14510); cobaltochelatase CobT: cobT (I8E17_14505).

Histidine biosynthesis, PRPP => histidine (module M00026, complete in this genome)
1. 5-Phospho-alpha-D-ribose 1-diphosphate <=> 1-(5-Phospho-D-ribosyl)-ATP. 1-(5-Phospho-D-ribosyl)-ATP + Diphosphate <=> ATP + 5-Phospho-alpha-D-ribose 1-diphosphate (R01071, EC 2.4.2.17). Catalysed by ATP phosphoribosyltransferase: I8E17_01960; ATP phosphoribosyltransferase regulatory subunit: I8E17_01955.
2. 1-(5-Phospho-D-ribosyl)-ATP <=> Phosphoribosyl-AMP. 1-(5-Phospho-D-ribosyl)-ATP + H2O <=> Phosphoribosyl-AMP + Diphosphate (R04035, EC 3.6.1.31). Catalysed by phosphoribosyl-ATP pyrophosphohydrolase: I8E17_17175.
3. Phosphoribosyl-AMP <=> 5-(5-Phospho-D-ribosylaminoformimino)-1-(5-phosphoribosyl)-imidazole-4-carboxamide. Phosphoribosyl-AMP + H2O <=> 5-(5-Phospho-D-ribosylaminoformimino)-1-(5-phosphoribosyl)-imidazole-4-carboxamide (R04037, EC 3.5.4.19). Catalysed by phosphoribosyl-AMP cyclohydrolase: hisI (I8E17_07860).
4. 5-(5-Phospho-D-ribosylaminoformimino)-1-(5-phosphoribosyl)-imidazole-4-carboxamide <=> N-(5'-Phospho-D-1'-ribulosylformimino)-5-amino-1-(5''-phospho-D-ribosyl)-4-imidazolecarboxamide (R04640, EC 5.3.1.16). Catalysed by phosphoribosylformimino-5-aminoimidazole carboxamide ribotide isomerase: hisA (I8E17_17185).
